Cardiolipin Biosynthesis CL(18:0/14:0/16:1(9Z)/18:0) (SMP0643029)

Organism: Rattus norvegicus
Category: Metabolite Pathway / Metabolic
Propagated by homology from SMP0211857

Summary:
Cardiolipin (CL) is an important component of the inner mitochondrial membrane where it constitutes about 20% of the total lipid composition. It is essential for the optimal function of numerous enzymes that are involved in mitochondrial energy metabolism (Wikipedia). Cardiolipin biosynthesis occurs mainly in the mitochondria, but there also exists an alternative synthesis route for CDP-diacylglycerol that takes place in the endoplasmic reticulum. This second route may supplement this pathway. All membrane-localized enzymes are coloured dark green in the image. First, dihydroxyacetone phosphate (or glycerone phosphate) from glycolysis is used by the cytosolic enzyme glycerol-3-phosphate dehydrogenase [NAD(+)] to synthesize sn-glycerol 3-phosphate. Second, the mitochondrial outer membrane enzyme glycerol-3-phosphate acyltransferase esterifies an acyl-group to the sn-1 position of sn-glycerol 3-phosphate to form 1-acyl-sn-glycerol 3-phosphate (lysophosphatidic acid or LPA). Third, the enzyme 1-acyl-sn-glycerol-3-phosphate acyltransferase converts LPA into phosphatidic acid (PA or 1,2-diacyl-sn-glycerol 3-phosphate) by esterifying an acyl-group to the sn-2 position of the glycerol backbone. PA is then transferred to the inner mitochondrial membrane to continue cardiolipin synthesis. Fourth, magnesium-dependent phosphatidate cytidylyltransferase catalyzes the conversion of PA into CDP-diacylglycerol. Fifth, CDP-diacylglycerol--glycerol-3-phosphate 3-phosphatidyltransferase synthesizes phosphatidylglycerophosphate (PGP). Sixth, phosphatidylglycerophosphatase and protein-tyrosine phosphatase dephosphorylates PGP to form phosphatidylglycerol (PG). Last, cardiolipin synthase catalyzes the synthesis of cardiolipin by transferring a phosphatidyl group from a second CDP-diacylglycerol to PG. It requires a divalent metal cation cofactor.

References:
PMID 15057822, PMID 22673903, PMID 15489334, PMID 15632090